One subsystem of SRR9205708.asm1 (Gibbons-Lab/2021_microbiome_course_data), a genome-scale metabolic model of an organism or community that the file does not name: 8 reactions and 11 genes.
The model file names no subsystems; reactions are grouped by the subsystem or pathway that their identifiers have in BiGG, VMH, KEGG or MetaCyc, so a group may be only a fragment of its pathway.

1. 1,3-propanediol dehydrogenase, EC 1.1.1.202
   3-Hydroxypropanal + H+ + NADH <=> 1,3-Propanediol + NAD+  (cytosol)
   Genes: k141_123_46

2. Glycerol-3-phosphate dehydrogenase (FAD), EC 1.1.5.3, 1.1.99.5
   FAD + Glycerol 3-phosphate <=> Dihydroxyacetone phosphate + FADH2  (cytosol)
   Genes: k141_123_2

3. Isobutyryl-CoA mutase, EC 5.4.99.13
   Butanoyl-CoA <=> Isobutyryl-CoA  (cytosol)
   Genes: k141_156_83

4. Inositol 2-dehydrogenase, EC 1.1.1.18
   Myo-Inositol + NAD+ => 2-Inosose + H+ + NADH  (cytosol)
   Genes: k141_158_16 or k141_47_68

5. 3-oxoacid CoA-transferase (Succinyl-CoA: acetoacetate), EC 2.8.3.5
   Acetoacetate + Succinyl-CoA <=> Acetoacetyl-CoA + Succinate  (cytosol)
   Genes: k141_51_11

6. Fumarate reductase / succinate dehydrogenase (irreversible) (periplasmic, membrane potential dissipating)
   2 H+ [periplasm] + Menaquinone 8 [cytosol] + Succinate [cytosol] => Fumarate [cytosol] + 2 H+ [cytosol] + Menaquinol 8 [cytosol]
   Genes: k141_51_7 or (k141_99_176 and k141_99_177 and k141_99_178)

7. Pyruvate,phosphate dikinase., EC 2.7.9.1
   ATP + Phosphate + Pyruvate => AMP + H+ + Phosphoenolpyruvate + Diphosphate  (cytosol)
   Genes: k141_9_27

8. Vinylacetyl-CoA Delta-isomerase, EC 5.3.3.3
   Vinylacetyl-CoA <=> Crotonoyl-CoA  (cytosol)

Genes: k141_123_46, k141_51_7, k141_99_176, k141_99_177, k141_99_178, k141_123_2, k141_156_83, k141_158_16, k141_47_68, k141_51_11, k141_9_27

Subsystem: Central Metabolism